A KEGG organism pathway
Organism: Methanomicrobium antiquum (Prokaryotes > Archaea > Methanobacteriota > Methanomicrobium) (part 2 of 2)
Genes are placed on KEGG's reference pathway by orthology. The organism may not use every step.

Further reactions
* 2-Dehydropantoate <=> (R)-Pantoate. (R)-Pantoate + NADP+ <=> 2-Dehydropantoate + NADPH + H+ (R02472, EC 1.1.1.169). Catalysed by 2-dehydropantoate 2-reductase: L1994_04895, L1994_06690.
* L-Aspartate <=> beta-Alanine. L-Aspartate <=> beta-Alanine + CO2 (R00489, EC 4.1.1.11). Catalysed by tyrosine decarboxylase / aspartate 1-decarboxylase: mfnA (L1994_09190).
* L-Arogenate <=> L-Phenylalanine. L-Arogenate <=> L-Phenylalanine + H2O + CO2 (R00691, EC 4.2.1.51). Catalysed by chorismate mutase / prephenate dehydratase: L1994_00970.
* trans,trans-Farnesyl diphosphate <=> di-trans,poly-cis-Undecaprenyl diphosphate. trans,trans-Farnesyl diphosphate + 8 Isopentenyl diphosphate <=> di-trans,poly-cis-Undecaprenyl diphosphate + 8 Diphosphate (R06447, EC 2.5.1.31). Catalysed by undecaprenyl diphosphate synthase: L1994_07615.
* Acetate <=> Acetyl-CoA. ATP + Acetate + CoA <=> AMP + Diphosphate + Acetyl-CoA (R00235, EC 6.2.1.1). Catalysed by acetyl-CoA synthetase: acs (L1994_00310), acs (L1994_05760), L1994_06060, L1994_06075.
* L-Aspartate <=> Oxaloacetate. L-Aspartate + 2-Oxoglutarate <=> Oxaloacetate + L-Glutamate (R00355, EC 2.6.1.1). Catalysed by aspartate aminotransferase: L1994_04220, L1994_09355.
* Glycerone phosphate <=> sn-Glycerol 1-phosphate. sn-Glycerol 1-phosphate + NAD+ <=> Glycerone phosphate + NADH + H+ (R05679, EC 1.1.1.261). Catalysed by glycerol-1-phosphate dehydrogenase [NAD(P)+]: L1994_04550.
* sn-Glycerol 1-phosphate <=> 3-(O-Geranylgeranyl)-sn-glycerol 1-phosphate. Geranylgeranyl diphosphate + sn-Glycerol 1-phosphate <=> Diphosphate + 3-(O-Geranylgeranyl)-sn-glycerol 1-phosphate (R04158, EC 2.5.1.41). Catalysed by phosphoglycerol geranylgeranyltransferase: L1994_06630.
* 3-(O-Geranylgeranyl)-sn-glycerol 1-phosphate <=> 2,3-Bis-(O-geranylgeranyl)-sn-glycerol 1-phosphate. Geranylgeranyl diphosphate + 3-(O-Geranylgeranyl)-sn-glycerol 1-phosphate <=> Diphosphate + 2,3-Bis-(O-geranylgeranyl)-sn-glycerol 1-phosphate (R04520, EC 2.5.1.42). Catalysed by geranylgeranylglycerol-phosphate geranylgeranyltransferase: L1994_03515.
* 2,3-Bis-(O-geranylgeranyl)-sn-glycerol 1-phosphate <=> CDP-2,3-bis-(O-geranylgeranyl)-sn-glycerol. CTP + 2,3-Bis-(O-geranylgeranyl)-sn-glycerol 1-phosphate <=> Diphosphate + CDP-2,3-bis-(O-geranylgeranyl)-sn-glycerol (R08966, EC 2.7.7.67). Catalysed by CDP-2,3-bis-(O-geranylgeranyl)-sn-glycerol synthase: L1994_06220.
* 2,3-Bis-(O-geranylgeranyl)-sn-glycerol 1-phosphate <=> 2,3-Bis-(O-phytanyl)-sn-glycerol 1-phosphate. 2,3-Bis-(O-phytanyl)-sn-glycerol 1-phosphate + 8 NAD+ <=> 2,3-Bis-(O-geranylgeranyl)-sn-glycerol 1-phosphate + 8 NADH + 8 H+ (R10325, EC 1.3.1.101). Catalysed by digeranylgeranylglycerophospholipid reductase: L1994_04690.
* 2,3-Bis-(O-geranylgeranyl)-sn-glycerol 1-phosphate <=> 2,3-Bis-(O-phytanyl)-sn-glycerol 1-phosphate. 2,3-Bis-(O-phytanyl)-sn-glycerol 1-phosphate + 8 NADP+ <=> 2,3-Bis-(O-geranylgeranyl)-sn-glycerol 1-phosphate + 8 NADPH + 8 H+ (R10326, EC 1.3.1.101). Catalysed by digeranylgeranylglycerophospholipid reductase: L1994_04690.
* 2,3-Bis-(O-geranylgeranyl)-sn-glycerol 1-phosphate <=> 2,3-Bis-(O-phytanyl)-sn-glycerol 1-phosphate. 2,3-Bis-(O-phytanyl)-sn-glycerol 1-phosphate + Acceptor <=> 2,3-Bis-(O-geranylgeranyl)-sn-glycerol 1-phosphate + Reduced acceptor (R10331, EC 1.3.7.11). Catalysed by digeranylgeranylglycerophospholipid reductase: L1994_04690.
* Glycerone phosphate <=> sn-Glycerol 1-phosphate. sn-Glycerol 1-phosphate + NADP+ <=> Glycerone phosphate + NADPH + H+ (R05680, EC 1.1.1.261). Catalysed by glycerol-1-phosphate dehydrogenase [NAD(P)+]: L1994_04550.
* Pyruvate <=> Phosphoenolpyruvate. ATP + Pyruvate + H2O <=> AMP + Phosphoenolpyruvate + Orthophosphate (R00199, EC 2.7.9.2). Catalysed by pyruvate, water dikinase: ppsA (L1994_09185).
* Pyruvate <=> Acetyl-CoA. Pyruvate + CoA + NAD+ <=> Acetyl-CoA + CO2 + NADH + H+ (R00209, EC 1.2.1.104). Catalysed by dihydrolipoyl dehydrogenase: L1994_00190.
* Pyruvate <=> Acetyl-CoA. 2 Reduced ferredoxin + Acetyl-CoA + CO2 + 2 H+ <=> 2 Oxidized ferredoxin + Pyruvate + CoA (R01196, EC 1.2.7.1, 1.2.7.11). Catalysed by pyruvate ferredoxin oxidoreductase alpha subunit: porA (L1994_00445), porA (L1994_08590); pyruvate ferredoxin oxidoreductase beta subunit: L1994_00450, L1994_08595; pyruvate ferredoxin oxidoreductase delta subunit: L1994_00440, L1994_08580; pyruvate ferredoxin oxidoreductase gamma subunit: L1994_00435, L1994_08585; 2-oxoglutarate/2-oxoacid ferredoxin oxidoreductase subunit alpha: L1994_02510; 2-oxoglutarate/2-oxoacid ferredoxin oxidoreductase subunit beta: L1994_02515.
* 4-Coumarate <=> 4-Hydroxystyrene. 4-Coumarate <=> 4-Hydroxystyrene + CO2 (R02952, EC 4.1.1.102). Catalysed by flavin prenyltransferase: L1994_03855.
* L-Tyrosine <=> 3-(4-Hydroxyphenyl)pyruvate. L-Tyrosine + 2-Oxoglutarate <=> 3-(4-Hydroxyphenyl)pyruvate + L-Glutamate (R00734, EC 2.6.1.1, 2.6.1.9). Catalysed by aspartate aminotransferase: L1994_04220, L1994_09355; histidinol-phosphate aminotransferase: hisC.
* L-Tyrosine <=> Tyramine. L-Tyrosine <=> Tyramine + CO2 (R00736, EC 4.1.1.25). Catalysed by tyrosine decarboxylase / aspartate 1-decarboxylase: mfnA.
* (S)-2-Acetolactate <=> (R)-Acetoin. (S)-2-Acetolactate <=> (R)-Acetoin + CO2 (R02948, EC 4.1.1.5). Catalysed by acetolactate decarboxylase: budA (L1994_08845).
* 2-Oxoglutarate <=> (R)-2-Hydroxybutane-1,2,4-tricarboxylate. Acetyl-CoA + H2O + 2-Oxoglutarate <=> (R)-2-Hydroxybutane-1,2,4-tricarboxylate + CoA (R00271, EC 2.3.3.14). Catalysed by methanogen homocitrate synthase: L1994_01090.
* (R)-2-Hydroxybutane-1,2,4-tricarboxylate <=> (Z)-But-1-ene-1,2,4-tricarboxylate. (R)-2-Hydroxybutane-1,2,4-tricarboxylate <=> (Z)-But-1-ene-1,2,4-tricarboxylate + H2O (R03444, EC 4.2.1.114). Catalysed by methanogen homoaconitase large subunit: L1994_01085.
* 2-Oxoglutarate <=> Succinyl-CoA. 2 Reduced ferredoxin + Succinyl-CoA + CO2 + 2 H+ <=> 2 Oxidized ferredoxin + 2-Oxoglutarate + CoA (R01197, EC 1.2.7.11, 1.2.7.3). Catalysed by 2-oxoglutarate/2-oxoacid ferredoxin oxidoreductase subunit alpha: L1994_02510; 2-oxoglutarate/2-oxoacid ferredoxin oxidoreductase subunit beta: L1994_02515; 2-oxoglutarate ferredoxin oxidoreductase subunit delta: L1994_02505; 2-oxoglutarate ferredoxin oxidoreductase subunit gamma: L1994_02520.
* 2-Oxoglutarate <=> Succinyl-CoA. 2-Oxoglutarate + CoA + NAD+ <=> Succinyl-CoA + CO2 + NADH + H+ (R08549, EC 1.2.1.105). Catalysed by dihydrolipoyl dehydrogenase: L1994_00190.
* L-Glutamate <=> 2-Oxoglutarate. 2 L-Glutamate + NADP+ <=> L-Glutamine + 2-Oxoglutarate + NADPH + H+ (R00114, EC 1.4.1.13). Catalysed by glutamate synthase (NADPH) small chain: gltA (L1994_07270).
* L-Glutamate <=> N-Acetyl-L-glutamate. Acetyl-CoA + L-Glutamate <=> CoA + N-Acetyl-L-glutamate (R00259, EC 2.3.1.1). Catalysed by glutamate N-acetyltransferase / amino-acid N-acetyltransferase: argJ (L1994_00235).
* N-Acetyl-L-glutamate <=> N-Acetyl-L-glutamate 5-phosphate. ATP + N-Acetyl-L-glutamate <=> ADP + N-Acetyl-L-glutamate 5-phosphate (R02649, EC 2.7.2.8). Catalysed by acetylglutamate kinase: argB (L1994_00240).
* Protoporphyrin <=> Magnesium protoporphyrin. ATP + Protoporphyrin + Magnesium cation + H2O <=> ADP + Orthophosphate + Magnesium protoporphyrin + 2 H+ (R03877, EC 6.6.1.1). Catalysed by magnesium chelatase subunit D: L1994_02785, L1994_02835, family; magnesium chelatase subunit I: L1994_02790.
* 3-Phospho-D-glycerate <=> 3-Phospho-D-glyceroyl phosphate. ATP + 3-Phospho-D-glycerate <=> ADP + 3-Phospho-D-glyceroyl phosphate (R01512, EC 2.7.2.3). Catalysed by phosphoglycerate kinase: L1994_09495.
* 3-Phospho-D-glycerate <=> 3-Phosphonooxypyruvate. 3-Phospho-D-glycerate + NAD+ <=> 3-Phosphonooxypyruvate + NADH + H+ (R01513, EC 1.1.1.95). Catalysed by D-3-phosphoglycerate dehydrogenase / 2-oxoglutarate reductase: serA (L1994_09180).
* 2-(2'-Methylthio)ethylmalic acid <=> 3-(2'-Methylthio)ethylmalic acid (R08620, EC 4.2.1.170). Catalysed by 3-isopropylmalate/(R)-2-methylmalate dehydratase large subunit: L1994_09940.
* 2-Oxo-5-methylthiopentanoic acid <=> Homomethionine. 2-Oxo-5-methylthiopentanoic acid + L-Amino acid <=> Homomethionine + 2-Oxo acid (R08622, EC 2.6.1.-). Catalysed by branched-chain amino acid aminotransferase: ilvE.
* L-Homocysteine <=> L-Methionine. 5-Methyltetrahydropteroyltri-L-glutamate + L-Homocysteine <=> Tetrahydropteroyltri-L-glutamate + L-Methionine (R04405, EC 2.1.1.14). Catalysed by 5-methyltetrahydropteroyltriglutamate--homocysteine methyltransferase: L1994_06830.
* 2-Phospho-D-glycerate <=> Phosphoenolpyruvate. 2-Phospho-D-glycerate <=> Phosphoenolpyruvate + H2O (R00658, EC 4.2.1.11). Catalysed by enolase 1/2/3: eno (L1994_08220).
* 2-Phospho-D-glycerate <=> 3-Phospho-D-glycerate (R01518, EC 5.4.2.11, 5.4.2.12). Catalysed by 2,3-bisphosphoglycerate-dependent phosphoglycerate mutase: gpmA (L1994_11575); 2,3-bisphosphoglycerate-independent phosphoglycerate mutase: L1994_10960.
* Ammonia <=> L-Glutamine. L-Glutamine + H2O <=> L-Glutamate + Ammonia (R00256, EC 3.5.1.2, 6.3.5.5). Catalysed by carbamoyl-phosphate synthase large subunit: carB; carbamoyl-phosphate synthase small subunit: carA; phosphoribosylformylglycinamidine synthase subunit PurQ / glutaminase: purQ (L1994_07980).
* ADP <=> ATP. ATP + NDP <=> ADP + Nucleoside triphosphate (R00331, EC 2.7.4.6). Catalysed by nucleoside-diphosphate kinase: ndk (L1994_07320).
* N-Acetyl-L-glutamate 5-semialdehyde <=> N-Acetyl-L-glutamate 5-phosphate. N-Acetyl-L-glutamate 5-semialdehyde + Orthophosphate + NADP+ <=> N-Acetyl-L-glutamate 5-phosphate + NADPH + H+ (R03443, EC 1.2.1.38). Catalysed by N-acetyl-gamma-glutamyl-phosphate reductase: argC (L1994_00225).
* L-Ornithine <=> Putrescine. L-Ornithine <=> Putrescine + CO2 (R00670, EC 4.1.1.17). Catalysed by ornithine decarboxylase: L1994_04710.
* D-Fructose 1,6-bisphosphate <=> Glycerone phosphate + D-Glyceraldehyde 3-phosphate (R01068, EC 4.1.2.13). Catalysed by fructose-bisphosphate aldolase / 6-deoxy-5-ketofructose 1-phosphate synthase: L1994_04885; fructose-bisphosphate aldolase / 2-amino-3,7-dideoxy-D-threo-hept-6-ulosonate synthase: L1994_00985, L1994_00990.
* D-Glyceraldehyde 3-phosphate <=> Glycerone phosphate (R01015, EC 5.3.1.1). Catalysed by triosephosphate isomerase (TIM): tpiA (L1994_07235).
* D-Glyceraldehyde 3-phosphate <=> 3-Phospho-D-glyceroyl phosphate. D-Glyceraldehyde 3-phosphate + Orthophosphate + NAD+ <=> 3-Phospho-D-glyceroyl phosphate + NADH + H+ (R01061, EC 1.2.1.59). Catalysed by glyceraldehyde-3-phosphate dehydrogenase (NAD(P)+) (phosphorylating): L1994_10875.
* D-Glyceraldehyde 3-phosphate <=> 3-Phospho-D-glyceroyl phosphate. D-Glyceraldehyde 3-phosphate + Orthophosphate + NADP+ <=> 3-Phospho-D-glyceroyl phosphate + NADPH + H+ (R01063, EC 1.2.1.59). Catalysed by glyceraldehyde-3-phosphate dehydrogenase (NAD(P)+) (phosphorylating): L1994_10875.
* D-Ribose 5-phosphate <=> 5-Phospho-alpha-D-ribose 1-diphosphate. ATP + D-Ribose 5-phosphate <=> AMP + 5-Phospho-alpha-D-ribose 1-diphosphate (R01049, EC 2.7.6.1). Catalysed by ribose-phosphate pyrophosphokinase: L1994_09880.
* D-Ribose 5-phosphate <=> D-Ribulose 5-phosphate (R01056, EC 5.3.1.6). Catalysed by ribose 5-phosphate isomerase A: rpiA (L1994_07790).
* D-Glyceraldehyde 3-phosphate + Sedoheptulose 7-phosphate <=> D-Erythrose 4-phosphate + D-Fructose 6-phosphate. Sedoheptulose 7-phosphate + D-Glyceraldehyde 3-phosphate <=> D-Erythrose 4-phosphate + D-Fructose 6-phosphate (R08575, EC 2.2.1.2). Catalysed by transaldolase: L1994_11725.
* D-Fructose 6-phosphate <=> D-Fructose 1,6-bisphosphate. D-Fructose 1,6-bisphosphate + H2O <=> D-Fructose 6-phosphate + Orthophosphate (R00762, EC 3.1.3.11). Catalysed by fructose-1,6-bisphosphatase I: L1994_05070.
* D-Fructose 1,6-bisphosphate <=> 6-Deoxy-5-ketofructose 1-phosphate. Methylglyoxal + D-Fructose 1,6-bisphosphate <=> D-Glyceraldehyde 3-phosphate + 6-Deoxy-5-ketofructose 1-phosphate (R10049, EC 2.2.1.11). Catalysed by fructose-bisphosphate aldolase / 6-deoxy-5-ketofructose 1-phosphate synthase: L1994_04885.
* L-Aspartate 4-semialdehyde + 6-Deoxy-5-ketofructose 1-phosphate <=> 2-Amino-3,7-dideoxy-D-threo-hept-6-ulosonic acid. L-Aspartate 4-semialdehyde + 6-Deoxy-5-ketofructose 1-phosphate <=> 2-Amino-3,7-dideoxy-D-threo-hept-6-ulosonic acid + Hydroxypyruvaldehyde phosphate (R08568, EC 2.2.1.10). Catalysed by fructose-bisphosphate aldolase / 2-amino-3,7-dideoxy-D-threo-hept-6-ulosonate synthase: L1994_00985, L1994_00990.
* 2-Amino-3,7-dideoxy-D-threo-hept-6-ulosonic acid <=> 3-Dehydroquinate. 2-Amino-3,7-dideoxy-D-threo-hept-6-ulosonic acid + H2O + NAD+ <=> 3-Dehydroquinate + Ammonia + NADH + H+ (R08569, EC 1.4.1.24). Catalysed by 3-dehydroquinate synthase II: L1994_00980.
* L-2-Aminoadipate <=> 2-Oxoadipate. L-2-Aminoadipate + 2-Oxoglutarate <=> 2-Oxoadipate + L-Glutamate (R01939, EC 2.6.1.39). Catalysed by 2-aminoadipate transaminase: L1994_04520.
* 2-Oxoadipate <=> Glutaryl-CoA. 2-Oxoadipate + CoA + NAD+ <=> Glutaryl-CoA + CO2 + NADH + H+ (R01933, EC 1.2.1.-). Catalysed by dihydrolipoyl dehydrogenase: L1994_00190.
* Sirohydrochlorin <=> Nickel-sirohydrochlorin. Sirohydrochlorin + Nickel(2+) <=> Nickel-sirohydrochlorin + 2 H+ (R11626, EC 4.99.1.11). Catalysed by sirohydrochlorin cobalto/nickelchelatase: cfbA (L1994_05920).
* Nickel-sirohydrochlorin <=> Nickel-sirohydrochlorin a,c-diamide. Nickel-sirohydrochlorin + 2 ATP + 2 L-Glutamine + 2 H2O <=> Nickel-sirohydrochlorin a,c-diamide + 2 ADP + 2 L-Glutamate + 2 Orthophosphate (R11627, EC 6.3.5.12). Catalysed by Ni-sirohydrochlorin a,c-diamide synthase: cfbB (L1994_05905).
* Nickel-sirohydrochlorin a,c-diamide <=> 15,17(3)-Seco-F430-17(3)-acid. ATP + Nickel-sirohydrochlorin a,c-diamide + 3 Reduced acceptor + H2O <=> ADP + Orthophosphate + 15,17(3)-Seco-F430-17(3)-acid + 3 Acceptor (R11628, EC 6.3.3.7). Catalysed by Ni-sirohydrochlorin a,c-diamide reductive cyclase subunit CfbD: cfbD (L1994_05910).
* 15,17(3)-Seco-F430-17(3)-acid <=> Coenzyme F430. 15,17(3)-Seco-F430-17(3)-acid + ATP <=> Coenzyme F430 + ADP + Orthophosphate (R11629, EC 6.4.1.9). Catalysed by coenzyme F430 synthetase: L1994_05915.
* Indole <=> L-Tryptophan. L-Serine + Indole <=> L-Tryptophan + H2O (R00674, EC 4.2.1.20). Catalysed by tryptophan synthase alpha chain: trpA; tryptophan synthase beta chain: trpB.
* L-Arginine <=> Agmatine. L-Arginine <=> Agmatine + CO2 (R00566, EC 4.1.1.19). Catalysed by arginine decarboxylase: L1994_04525.
* Agmatine <=> N-Carbamoylputrescine. Agmatine + H2O <=> N-Carbamoylputrescine + Ammonia (R01416, EC 3.5.3.12). Catalysed by agmatine deiminase: L1994_08840.
* Prephenate <=> 3-(4-Hydroxyphenyl)pyruvate. Prephenate + NAD+ <=> 3-(4-Hydroxyphenyl)pyruvate + CO2 + NADH + H+ (R01728, EC 1.3.1.12). Catalysed by chorismate mutase / prephenate dehydrogenase: L1994_00975.
* (S)-Malate <=> Fumarate. (S)-Malate <=> Fumarate + H2O (R01082, EC 4.2.1.2). Catalysed by fumarate hydratase subunit alpha: L1994_02495; fumarate hydratase subunit beta: L1994_02500.
* D-Glucose 1-phosphate <=> alpha-D-Glucose 6-phosphate (R00959, EC 5.4.2.2). Catalysed by phosphomannomutase / phosphoglucomutase: glmM.
* alpha-D-Glucose 6-phosphate <=> beta-D-Glucose 6-phosphate (R02739, EC 5.3.1.9). Catalysed by glucose-6-phosphate isomerase, archaeal: L1994_00170.
* alpha-D-Glucose 6-phosphate <=> beta-D-Fructose 6-phosphate (R02740, EC 5.3.1.9). Catalysed by glucose-6-phosphate isomerase, archaeal: L1994_00170.
* alpha-D-Glucose 6-phosphate <=> D-Fructose 6-phosphate (R13199, EC 5.3.1.9). Catalysed by glucose-6-phosphate isomerase, archaeal: L1994_00170.
* D-Glucose 1-phosphate <=> D-Glucose 6-phosphate (R08639, EC 5.4.2.2). Catalysed by phosphomannomutase / phosphoglucomutase: glmM.
* D-Glucose 6-phosphate <=> D-Glucose. ATP + D-Glucose <=> ADP + D-Glucose 6-phosphate (R00299, EC 2.7.1.2). Catalysed by glucokinase: L1994_04960.
* D-Glucose 6-phosphate <=> D-Fructose 6-phosphate (R00771, EC 5.3.1.9). Catalysed by glucose-6-phosphate isomerase, archaeal: L1994_00170.
* 1D-myo-Inositol 3-phosphate <=> myo-Inositol. 1D-myo-Inositol 3-phosphate + H2O <=> myo-Inositol + Orthophosphate (R01187, EC 3.1.3.25). Catalysed by myo-inositol-1(or 4)-monophosphatase: L1994_06325.
* L-Homoserine <=> O-Succinyl-L-homoserine. Succinyl-CoA + L-Homoserine <=> CoA + O-Succinyl-L-homoserine (R01777, EC 2.3.1.46). Catalysed by homoserine O-acetyltransferase/O-succinyltransferase: L1994_02095.
* Succinate <=> Succinyl-CoA. ATP + Succinate + CoA <=> ADP + Orthophosphate + Succinyl-CoA (R00405, EC 6.2.1.5). Catalysed by succinyl-CoA synthetase alpha subunit: sucD (L1994_02530); succinyl-CoA synthetase beta subunit: sucC (L1994_02525).
* Succinate <=> Fumarate. Fumarate + Coenzyme M + Coenzyme B <=> Succinate + Coenzyme M 7-mercaptoheptanoylthreonine-phosphate heterodisulfide (R10660, EC 1.3.4.1). Catalysed by fumarate reductase (CoM/CoB) subunit B: L1994_00360.
* AMP <=> ADP. ATP + AMP <=> 2 ADP (R00127, EC 2.7.4.3). Catalysed by adenylate kinase: L1994_03085; adenylate kinase: L1994_01580.
* IMP <=> 1-(5'-Phosphoribosyl)-5-formamido-4-imidazolecarboxamide. IMP + H2O <=> 1-(5'-Phosphoribosyl)-5-formamido-4-imidazolecarboxamide (R01127, EC 3.5.4.10). Catalysed by phosphoribosylaminoimidazolecarboxamide formyltransferase / IMP cyclohydrolase: purH (L1994_08195).
* IMP <=> Xanthosine 5'-phosphate. IMP + NAD+ + H2O <=> Xanthosine 5'-phosphate + NADH + H+ (R01130, EC 1.1.1.205). Catalysed by IMP dehydrogenase: guaB (L1994_01850).
* Xanthosine 5'-phosphate <=> Xanthosine. Xanthosine 5'-phosphate + H2O <=> Xanthosine + Orthophosphate (R02719, EC 3.1.3.5). Catalysed by 5'-nucleotidase: L1994_02675; 5'/3'-nucleotidase: surE (L1994_06360); 5'-nucleotidase / UDP-sugar diphosphatase: L1994_00915.
* L-Asparagine <=> L-Aspartate. ATP + L-Aspartate + L-Glutamine + H2O <=> AMP + Diphosphate + L-Asparagine + L-Glutamate (R00578, EC 6.3.5.4). Catalysed by asparagine synthase (glutamine-hydrolysing): asnB (L1994_10570).
* 5-Phosphoribosylamine <=> 5-Phospho-alpha-D-ribose 1-diphosphate. 5-Phosphoribosylamine + Diphosphate + L-Glutamate <=> L-Glutamine + 5-Phospho-alpha-D-ribose 1-diphosphate + H2O (R01072, EC 2.4.2.14). Catalysed by amidophosphoribosyltransferase: purF (L1994_00410).
* L-Leucine <=> 4-Methyl-2-oxopentanoate. L-Leucine + 2-Oxoglutarate <=> 4-Methyl-2-oxopentanoate + L-Glutamate (R01090, EC 2.6.1.42). Catalysed by branched-chain amino acid aminotransferase: ilvE.
* beta-D-Glucose <=> beta-D-Glucose 6-phosphate. ATP + beta-D-Glucose <=> ADP + beta-D-Glucose 6-phosphate (R01600, EC 2.7.1.2). Catalysed by glucokinase: L1994_04960.
* alpha-D-Glucose <=> alpha-D-Glucose 6-phosphate. ATP + alpha-D-Glucose <=> ADP + alpha-D-Glucose 6-phosphate (R01786, EC 2.7.1.2). Catalysed by glucokinase: L1994_04960.
* Homoisocitrate <=> 2-Oxoadipate. Homoisocitrate + NAD+ <=> 2-Oxoadipate + CO2 + NADH + H+ (R01934, EC 1.1.1.87). Catalysed by methanogen homoisocitrate dehydrogenase: L1994_01070.
* N-Acetylornithine <=> N-Acetyl-L-glutamate 5-semialdehyde. N-Acetylornithine + 2-Oxoglutarate <=> N-Acetyl-L-glutamate 5-semialdehyde + L-Glutamate (R02283, EC 2.6.1.11). Catalysed by acetylornithine/N-succinyldiaminopimelate aminotransferase: L1994_01570.
* 5-Phosphoribosylamine <=> 5'-Phosphoribosylglycinamide. ATP + 5-Phosphoribosylamine + Glycine <=> ADP + Orthophosphate + 5'-Phosphoribosylglycinamide (R04144, EC 6.3.4.13). Catalysed by phosphoribosylamine---glycine ligase: purD (L1994_06210).
* 5'-Phosphoribosylglycinamide <=> 5'-Phosphoribosyl-N-formylglycinamide. 10-Formyltetrahydrofolate + 5'-Phosphoribosylglycinamide <=> Tetrahydrofolate + 5'-Phosphoribosyl-N-formylglycinamide (R04325, EC 2.1.2.2). Catalysed by phosphoribosylglycinamide formyltransferase 1: purN (L1994_04055).
* 5'-Phosphoribosyl-N-formylglycinamide <=> 2-(Formamido)-N1-(5'-phosphoribosyl)acetamidine. ATP + 5'-Phosphoribosyl-N-formylglycinamide + L-Glutamine + H2O <=> ADP + Orthophosphate + 2-(Formamido)-N1-(5'-phosphoribosyl)acetamidine + L-Glutamate (R04463, EC 6.3.5.3). Catalysed by phosphoribosylformylglycinamidine synthase subunit PurS: purS (L1994_07985); phosphoribosylformylglycinamidine synthase subunit PurQ / glutaminase: purQ; phosphoribosylformylglycinamidine synthase subunit PurL: purL (L1994_08505).
* 2-(Formamido)-N1-(5'-phosphoribosyl)acetamidine <=> Aminoimidazole ribotide. ATP + 2-(Formamido)-N1-(5'-phosphoribosyl)acetamidine <=> ADP + Orthophosphate + Aminoimidazole ribotide (R04208, EC 6.3.3.1). Catalysed by phosphoribosylformylglycinamidine cyclo-ligase: purM (L1994_00375).
* 5-Carboxyamino-1-(5-phospho-D-ribosyl)imidazole <=> 1-(5-Phospho-D-ribosyl)-5-amino-4-imidazolecarboxylate (R07405, EC 5.4.99.18). Catalysed by 5-(carboxyamino)imidazole ribonucleotide mutase: L1994_09315.
* 1-(5-Phospho-D-ribosyl)-5-amino-4-imidazolecarboxylate <=> 1-(5'-Phosphoribosyl)-5-amino-4-(N-succinocarboxamide)-imidazole. ATP + 1-(5-Phospho-D-ribosyl)-5-amino-4-imidazolecarboxylate + L-Aspartate <=> ADP + Orthophosphate + 1-(5'-Phosphoribosyl)-5-amino-4-(N-succinocarboxamide)-imidazole (R04591, EC 6.3.2.6). Catalysed by phosphoribosylaminoimidazole-succinocarboxamide synthase: L1994_04130, L1994_07990.
* 1-(5'-Phosphoribosyl)-5-amino-4-(N-succinocarboxamide)-imidazole <=> 1-(5'-Phosphoribosyl)-5-amino-4-imidazolecarboxamide. 1-(5'-Phosphoribosyl)-5-amino-4-(N-succinocarboxamide)-imidazole <=> Fumarate + 1-(5'-Phosphoribosyl)-5-amino-4-imidazolecarboxamide (R04559, EC 4.3.2.2). Catalysed by adenylosuccinate lyase: purB (L1994_06710).
* 1-(5'-Phosphoribosyl)-5-amino-4-imidazolecarboxamide <=> 1-(5'-Phosphoribosyl)-5-formamido-4-imidazolecarboxamide. 10-Formyltetrahydrofolate + 1-(5'-Phosphoribosyl)-5-amino-4-imidazolecarboxamide <=> Tetrahydrofolate + 1-(5'-Phosphoribosyl)-5-formamido-4-imidazolecarboxamide (R04560, EC 2.1.2.3). Catalysed by phosphoribosylaminoimidazolecarboxamide formyltransferase / IMP cyclohydrolase: purH.
* Homoisocitrate <=> (Z)-But-1-ene-1,2,4-tricarboxylate. Homoisocitrate <=> (Z)-But-1-ene-1,2,4-tricarboxylate + H2O (R04371, EC 4.2.1.114). Catalysed by methanogen homoaconitase large subunit: L1994_01085.
* Enzyme N6-(dihydrolipoyl)lysine + NAD+ <=> Enzyme N6-(lipoyl)lysine + NADH + H+ (R07618, EC 1.8.1.4). Catalysed by dihydrolipoyl dehydrogenase: L1994_00190.

Other genes on the map
* L1994_06285: TIGR00300 family protein [K28013; EC 4.3.1.12]

The pathway described above: Biosynthesis of secondary metabolites - Methanomicrobium antiquum
KEGG pathway manq01110

Modules complete in this genome
* Lysine biosynthesis, DAP aminotransferase pathway, aspartate => lysine (M00527)
* Valine/isoleucine biosynthesis, pyruvate => valine / 2-oxobutanoate => isoleucine (M00019)
* Cysteine biosynthesis, serine => cysteine (M00021)
* Tryptophan biosynthesis, chorismate => tryptophan (M00023)
* C10-C20 isoprenoid biosynthesis, bacteria (M00364)
* C10-C20 isoprenoid biosynthesis, archaea (M00365)
* Leucine biosynthesis, 2-oxoisovalerate => 2-oxoisocaproate (M00432)
* C5 isoprenoid biosynthesis, mevalonate pathway, archaea (M00849)
